Pentose phosphate pathway;Carbon fixation in an organism or community that the file does not name
Subsystem of BiGG (Jingyi-Cai/OptME), a genome-scale metabolic model of an organism or community that the file does not name. It holds 4 reactions.
The model file names no subsystems; reactions are grouped by the subsystem or pathway that their identifiers have in BiGG, VMH, KEGG or MetaCyc, so a group may be only a fragment of its pathway.

1. Ribose-5-phosphate isomerase (RPIh), EC 5.3.1.6
   Alpha-D-Ribose 5-phosphate <-> D-Ribulose 5-phosphate  (chloroplast)

2. D-Ribulose-5-Phosphate 3-Epimerase (RPEh), EC 5.1.3.1
   D-Ribulose 5-phosphate <-> D-Xylulose 5-phosphate  (chloroplast)

3. Transketolase 1 (TKT1h), EC 2.2.1.1
   Alpha-D-Ribose 5-phosphate + D-Xylulose 5-phosphate <-> Glyceraldehyde 3-phosphate + Sedoheptulose 7-phosphate  (chloroplast)

4. Transketolase 2 (TKT2h), EC 2.2.1.1
   D-Erythrose 4-phosphate + D-Xylulose 5-phosphate <-> Beta-D-Fructose 6-phosphate + Glyceraldehyde 3-phosphate  (chloroplast)